# Cardiolipin Biosynthesis CL(12:0/16:1(9Z)/20:1(13Z)/22:1(9Z)) (SMP0006709, PW007507)

Organism: Saccharomyces cerevisiae
Category: Metabolite Pathway / Metabolic

## Summary
The biosynthesis of cardiolipin (CL) begins in the endoplasmic reticulum. Glycerone phosphate interacts with an NADPH resulting in the release of NADP and glycerol 3-phosphate. Glycerol 3-phosphate reacts with glycerol-3-phosphate O-acyltransferase resulting in the release of 1-acyl-sn-glycerol 3-phosphate (lysophosphatidic acid or LysoPA). The resulting compound reacts with an acyl-CoA via lysophosphatidate acyltransferase, resulting in the release of a phosphatidic acid (PA or 1,2-diacyl-sn-glycerol 3-phosphate). Phosphatidic acid is transported to the mitochondrial outer membrane. Once in, it gets transported into the mitochondrial inner membrane. The phosphatidic acid reacts with cytidine triphosphate through a phosphatidate cytidyltransferase resulting in the release of a CDP-diacylglycerol (CDP-DG). The resulting compound reacts with a glycerol 3-phosphate through a CDP-diacylglycerol-glycerol-3-phosphate 3-phosphatidyltransferase resulting in the release of cytidine monophosphate and phosphatidylglycerophosphate (PGP). PGP reacts with phosphatidylglycerophosphatase GEP4 resulting in the release of phosphatidylglycerol (PG). PG reacts with a CDP-DG through a cardiolipin synthase resulting in the release of CL and cytidine monophosphate. Cardiolipin remodelling begins with the removal of an acyl chain to form 1-monolysocardiolipin (1-MLCL) via the lipase Cld1p. This is followed by the enzyme Taz1p transferring an acyl chain from a phospholipid (e.g. phosphatidylcholine) to reform cardiolipin.

## Reactions and transport
1. Hydrogen Ion + Glycerone phosphate + NADPH => NADP + Glycerol 3-phosphate
2. (2E)-Hexadecenoyl-CoA + Glycerol 3-phosphate => Coenzyme A + 1-palmitoylglycerol 3-phosphate; catalysed by Glycerol-3-phosphate O-acyltransferase (GPT2, SCT1)
3. Palmityl-CoA + 1-palmitoylglycerol 3-phosphate => Coenzyme A + PA(12:0/16:1(9Z)); catalysed by oleoyl-CoA: lysophosphatidate acyltransferase (LOA1, ALE1, TGL4, SLC1, TGL5)
4. Transport: PA(12:0/16:1(9Z)) [Endoplasmic Reticulum] => PA(12:0/16:1(9Z)) [Mitochondrial Outer Membrane]; transporter: ERMES COMPLEX (MMM1, MDM12, MDM10, MDM34)
5. Transport: PA(12:0/16:1(9Z)) [Mitochondrial Outer Membrane] => PA(12:0/16:1(9Z)) [Inner Membrane]; transporter: Ups1/Mdm35p heterodimer (UPS1, MDM35)
6. PA(12:0/16:1(9Z)) + Cytidine triphosphate + Hydrogen Ion => CDP-DG(12:0/16:1(9Z)) + Pyrophosphate; catalysed by Phosphatidate cytidylyltransferase (CDS1, TAM41); EC 2.7.7.41
7. CDP-DG(12:0/16:1(9Z)) + Glycerol 3-phosphate => Cytidine monophosphate + PGP(16:0/16:0) + Hydrogen Ion; catalysed by CDP-diacylglycerol--glycerol-3-phosphate 3-phosphatidyltransferase (PGS1); EC 2.7.8.5
8. Water + PGP(16:0/16:0) => PG(16:0/16:0) + Phosphate; catalysed by Phosphatidylglycerophosphatase GEP4, mitochondrial (GEP4); EC 3.1.3.27
9. PG(16:0/16:0) + CDP-DG(20:1(13Z)/22:1(9Z)) => Cytidine monophosphate + Hydrogen Ion + CL(12:0/16:1(9Z)/20:1(13Z)/22:1(9Z)); catalysed by Cardiolipin synthase (CMP-forming) (CRD1); EC 2.7.8.41
10. CL(12:0/16:1(9Z)/20:1(13Z)/22:1(9Z)) => CL(12:0/16:1(9Z)/20:1(13Z)/22:1(9Z)) (the change is not specified)
11. CL(12:0/16:1(9Z)/20:1(13Z)/22:1(9Z)) => 1-MLCL(0:0/16:0/16:0/16:0); catalysed by lipase Cldp1 (CENPK1137D_3078)
12. 1-MLCL(0:0/16:0/16:0/16:0) => 2-MLCL(16:0/16:0/16:0/0:0)
13. 2-MLCL(16:0/16:0/16:0/0:0) => 2-MLCL(16:0/16:0/16:0/0:0) (the change is not specified)
14. 2-MLCL(16:0/16:0/16:0/0:0) => CL(12:0/16:1(9Z)/20:1(13Z)/22:1(9Z)); catalysed by transacylase Taz1p (CENPK1137D_1833)

## Proteins
Glycerol-3-phosphate O-acyltransferase 2 (GPT2, P36148); Glycerol-3-phosphate O-acyltransferase 1 (SCT1, P32784); acyl-CoA:lyso-phospholipid acyltransferase (ALE1, Q08548); Probable 1-acyl-sn-glycerol-3-phosphate acyltransferase (SLC1, P33333); Lipase 4 (TGL4, P36165); Lysophosphatidic acid:oleoyl-CoA acyltransferase 1 (LOA1, Q06508); Lipase 5 (TGL5, Q12043); CDP-diacylglycerol--glycerol-3-phosphate 3-phosphatidyltransferase (PGS1, P25578); Phosphatidate cytidylyltransferase, mitochondrial (TAM41, P53230); Phosphatidylglycerophosphatase GEP4, mitochondrial (GEP4, P38812); Protein UPS1, mitochondrial (UPS1, Q05776); Mitochondrial distribution and morphology protein 34 (MDM34, P53083); Phosphatidate cytidylyltransferase (CDS1, P38221); Mitochondrial distribution and morphology protein 35 (MDM35, O60200); Maintenance of mitochondrial morphology protein 1 (MMM1, P41800); Mitochondrial distribution and morphology protein 10 (MDM10, P18409); Mitochondrial distribution and morphology protein 12 (MDM12, Q92328); Cardiolipin synthase (CMP-forming) (CRD1, Q07560); lipase Cldp1 (CENPK1137D_3078, N1P9W4); transacylase Taz1p (CENPK1137D_1833, N1NWI7)

## Metabolites
(2E)-Hexadecenoyl-CoA; 1-MLCL(0:0/16:0/16:0/16:0); 1-palmitoylglycerol 3-phosphate; 2-MLCL(16:0/16:0/16:0/0:0); CDP-DG(12:0/16:1(9Z)); CDP-DG(20:1(13Z)/22:1(9Z)); CL(12:0/16:1(9Z)/20:1(13Z)/22:1(9Z)); Coenzyme A; Cytidine monophosphate; Cytidine triphosphate; Glycerol 3-phosphate; Glycerone phosphate; Hydrogen Ion; NADP; NADPH; PA(12:0/16:1(9Z)); PG(16:0/16:0); PGP(16:0/16:0); Palmityl-CoA; Phosphate; Pyrophosphate; Water

## References
PMID 8196651, PMID 7961476, PMID 15210723, PMID 7476212, PMID 8789261, PMID 9169874, PMID 11544256, PMID 8196765, PMID 24374639, PMID 7608137, PMID 1332308, PMID 8972579, PMID 8203164